A KEGG organism pathway
Organism: Blautia obeum (Prokaryotes > Bacteria > Clostridia > Blautia)
Derived from the reference map by orthology, which does not show that the pathway is active here.

Reaction sequence 1 (genes listed for only part of it):
(1) IMP => N6-(1,2-Dicarboxyethyl)-AMP. GTP + IMP + L-Aspartate <=> GDP + Orthophosphate + N6-(1,2-Dicarboxyethyl)-AMP (R01135, EC 6.3.4.4). Catalysed by adenylosuccinate synthase: CK5_21490.
(2) N6-(1,2-Dicarboxyethyl)-AMP => AMP. N6-(1,2-Dicarboxyethyl)-AMP <=> Fumarate + AMP (R01083, EC 4.3.2.2). Catalysed by adenylosuccinate lyase: CK5_21480.
(3) AMP <=> ADP. ATP + AMP <=> 2 ADP (R00127, EC 2.7.4.3). Catalysed by adenylate kinase: CK5_20790.
(4) ADP <=> ATP. Reaction R00331. No gene is listed for this step.

Reaction sequence 2 (genes listed for only part of it):
(1) UMP <=> UDP. ATP + UMP <=> ADP + UDP (R00158, EC 2.7.4.22). Catalysed by uridylate kinase: CK5_30140.
(2) UDP <=> UTP. Reaction R00156. No gene is listed for this step.
(3) UTP => CTP. ATP + UTP + Ammonia <=> ADP + Orthophosphate + CTP (R00571, EC 6.3.4.2). Catalysed by CTP synthase: CK5_31540. Alternatively: ATP + UTP + L-Glutamine + H2O <=> ADP + Orthophosphate + CTP + L-Glutamate (R00573, EC 6.3.4.2). Catalysed by CTP synthase: CK5_31540.
(4) CTP <=> CDP. Reaction R00570. No gene is listed for this step.

Reaction sequence 3 (genes listed for only part of it):
(1) IMP => Xanthosine 5'-phosphate. IMP + NAD+ + H2O <=> Xanthosine 5'-phosphate + NADH + H+ (R01130, EC 1.1.1.205). Catalysed by IMP dehydrogenase: CK5_03130.
(2) Xanthosine 5'-phosphate => GMP. Reaction R01230 or R01231. No gene is listed for this step.
(3) GMP <=> GDP. ATP + GMP <=> ADP + GDP (R00332, EC 2.7.4.8). Catalysed by guanylate kinase: CK5_25370.
(4) GDP <=> GTP. Reaction R00330. No gene is listed for this step.

Reaction sequence 4 (genes listed for only part of it):
(1) GMP => Guanosine. Reaction R01227. No gene is listed for this step.
(2) Guanosine <=> Guanine. Guanosine + Orthophosphate <=> Guanine + alpha-D-Ribose 1-phosphate (R02147, EC 2.4.2.1). Catalysed by purine-nucleoside phosphorylase: CK5_02870; purine-nucleoside/S-methyl-5'-thioadenosine phosphorylase / adenosine deaminase: CK5_28810.
(3) Guanine => Xanthine. Guanine + H2O <=> Xanthine + Ammonia (R01676, EC 3.5.4.3). Catalysed by guanine deaminase: CK5_33210.
(4) Xanthine => Urate. Xanthine + NAD+ + H2O <=> Urate + NADH + H+ (R02103, EC 1.17.1.4). Catalysed by xanthine dehydrogenase molybdenum-binding subunit: CK5_30710; xanthine dehydrogenase FAD-binding subunit: CK5_30700; xanthine dehydrogenase iron-sulfur-binding subunit: CK5_30690.

Further reactions:
* dUTP => dUMP. dUTP + H2O <=> dUMP + Diphosphate (R02100, EC 3.6.1.23). Catalysed by dUTP diphosphatase: CK5_29380, CK5_29760.
* dUMP => dTMP. dUMP + 5,10-Methylenetetrahydrofolate <=> Dihydrofolate + dTMP (R02101, EC 2.1.1.45). Catalysed by thymidylate synthase: CK5_02960.
* Adenosine => Inosine. Adenosine + H2O <=> Inosine + Ammonia (R01560, EC 3.5.4.4). Catalysed by purine-nucleoside/S-methyl-5'-thioadenosine phosphorylase / adenosine deaminase: CK5_28810.
* Inosine <=> Hypoxanthine. Inosine + Orthophosphate <=> Hypoxanthine + alpha-D-Ribose 1-phosphate (R01863, EC 2.4.2.1). Catalysed by purine-nucleoside phosphorylase: CK5_02870; purine-nucleoside/S-methyl-5'-thioadenosine phosphorylase / adenosine deaminase: CK5_28810.
* Hypoxanthine => Xanthine. Hypoxanthine + NAD+ + H2O <=> Xanthine + NADH + H+ (R01768, EC 1.17.1.4). Catalysed by xanthine dehydrogenase molybdenum-binding subunit: CK5_30710; xanthine dehydrogenase FAD-binding subunit: CK5_30700; xanthine dehydrogenase iron-sulfur-binding subunit: CK5_30690.
* Adenine <=> AMP. AMP + Diphosphate <=> Adenine + 5-Phospho-alpha-D-ribose 1-diphosphate (R00190, EC 2.4.2.7). Catalysed by adenine phosphoribosyltransferase: CK5_09240.
* Adenine => Hypoxanthine. Adenine + H2O <=> Hypoxanthine + Ammonia (R01244, EC 3.5.4.2). Catalysed by adenine deaminase: CK5_07260.
* Hypoxanthine => IMP. IMP + Diphosphate <=> Hypoxanthine + 5-Phospho-alpha-D-ribose 1-diphosphate (R01132, EC 2.4.2.8). Catalysed by hypoxanthine phosphoribosyltransferase: CK5_21270.
* dGTP => Deoxyguanosine. dGTP + H2O <=> Deoxyguanosine + Triphosphate (R01856, EC 3.1.5.1). Catalysed by dGTPase: CK5_30060.
* Deoxyguanosine <=> Guanine. Deoxyguanosine + Orthophosphate <=> Guanine + 2-Deoxy-D-ribose 1-phosphate (R01969, EC 2.4.2.1). Catalysed by purine-nucleoside phosphorylase: CK5_02870.
* Guanine => GMP. GMP + Diphosphate <=> Guanine + 5-Phospho-alpha-D-ribose 1-diphosphate (R01229, EC 2.4.2.22, 2.4.2.8). Catalysed by hypoxanthine phosphoribosyltransferase: CK5_21270; xanthine phosphoribosyltransferase: CK5_20980.
* dGMP <=> dGDP. ATP + dGMP <=> ADP + dGDP (R02090, EC 2.7.4.8). Catalysed by guanylate kinase: CK5_25370.
* Uracil => UMP. UMP + Diphosphate <=> Uracil + 5-Phospho-alpha-D-ribose 1-diphosphate (R00966, EC 2.4.2.9). Catalysed by uracil phosphoribosyltransferase: CK5_01800.
* Uridine => UMP. ATP + Uridine <=> ADP + UMP (R00964, EC 2.7.1.48). Catalysed by uridine kinase: CK5_30010.
* Uridine => UMP. GTP + Uridine <=> GDP + UMP (R00968, EC 2.7.1.48). Catalysed by uridine kinase: CK5_30010.
* Uridine <=> Uracil. Uridine + Orthophosphate <=> Uracil + alpha-D-Ribose 1-phosphate (R01876, EC 2.4.2.3). Catalysed by uridine phosphorylase: CK5_15040.
* Cytidine => CMP. ATP + Cytidine <=> ADP + CMP (R00513, EC 2.7.1.48). Catalysed by uridine kinase: CK5_30010.
* CMP <=> CDP. ATP + CMP <=> ADP + CDP (R00512, EC 2.7.4.25). Catalysed by CMP/dCMP kinase: CK5_25630, CK5_28970.
* Cytidine => CMP. GTP + Cytidine <=> GDP + CMP (R00517, EC 2.7.1.48). Catalysed by uridine kinase: CK5_30010.
* Cytidine => Uridine. Cytidine + H2O <=> Uridine + Ammonia (R01878, EC 3.5.4.5). Catalysed by cytidine deaminase: CK5_15050.
* dCMP => dUMP. dCMP + H2O <=> dUMP + Ammonia (R01663, EC 3.5.4.12). Catalysed by dCMP deaminase: CK5_21140.
* dCMP <=> dCDP. ATP + dCMP <=> ADP + dCDP (R01665, EC 2.7.4.25). Catalysed by CMP/dCMP kinase: CK5_25630, CK5_28970.
* Deoxycytidine => Deoxyuridine. Deoxycytidine + H2O <=> Deoxyuridine + Ammonia (R02485, EC 3.5.4.5). Catalysed by cytidine deaminase: CK5_15050.
* dCTP => dUTP. dCTP + H2O <=> dUTP + Ammonia (R02325, EC 3.5.4.13). Catalysed by dCTP deaminase: CK5_28170.
* dTTP => dTMP. dTTP + H2O <=> dTMP + Diphosphate (R11323, EC 3.6.1.-). Catalysed by nucleoside triphosphate pyrophosphatase: CK5_09950.
* Adenosine <=> Adenine. Adenosine + Orthophosphate <=> Adenine + alpha-D-Ribose 1-phosphate (R01561, EC 2.4.2.1). Catalysed by purine-nucleoside phosphorylase: CK5_02870; purine-nucleoside/S-methyl-5'-thioadenosine phosphorylase / adenosine deaminase: CK5_28810.
* Xanthine => Xanthosine 5'-phosphate. Xanthosine 5'-phosphate + Diphosphate <=> Xanthine + 5-Phospho-alpha-D-ribose 1-diphosphate (R02142, EC 2.4.2.22, 2.4.2.8). Catalysed by hypoxanthine phosphoribosyltransferase: CK5_21270; xanthine phosphoribosyltransferase: CK5_20980.
* Xanthosine <=> Xanthine. Xanthosine + Orthophosphate <=> Xanthine + alpha-D-Ribose 1-phosphate (R02297, EC 2.4.2.1). Catalysed by purine-nucleoside phosphorylase: CK5_02870.
* ATP => ADP. ATP + H2O <=> ADP + Orthophosphate (R00086, EC 3.6.1.15). Catalysed by nucleoside-triphosphatase: CK5_22810.
* ATP => dATP. ATP + Formate <=> dATP + CO2 + H2O (R11634, EC 1.1.98.6). Catalysed by ribonucleoside-triphosphate reductase (formate): CK5_16870, CK5_17250.
* GTP => dGTP. GTP + Formate <=> dGTP + CO2 + H2O (R11633, EC 1.1.98.6). Catalysed by ribonucleoside-triphosphate reductase (formate): CK5_16870, CK5_17250.
* UTP => UMP. UTP + H2O <=> UMP + Diphosphate (R00662, EC 3.6.1.-). Catalysed by nucleoside triphosphate pyrophosphatase: CK5_09950.
* UTP => dUTP. UTP + Formate <=> dUTP + CO2 + H2O (R11635, EC 1.1.98.6). Catalysed by ribonucleoside-triphosphate reductase (formate): CK5_16870, CK5_17250.
* CTP => CMP. CTP + H2O <=> CMP + Diphosphate (R00515, EC 3.6.1.-). Catalysed by nucleoside triphosphate pyrophosphatase: CK5_09950.
* CTP => dCTP. CTP + Formate <=> dCTP + CO2 + H2O (R11636, EC 1.1.98.6). Catalysed by ribonucleoside-triphosphate reductase (formate): CK5_16870, CK5_17250.
* Deoxyinosine <=> Hypoxanthine. Deoxyinosine + Orthophosphate <=> Hypoxanthine + 2-Deoxy-D-ribose 1-phosphate (R02748, EC 2.4.2.1). Catalysed by purine-nucleoside phosphorylase: CK5_02870.
* dAMP <=> dADP. ATP + dAMP <=> ADP + dADP (R01547, EC 2.7.4.3). Catalysed by adenylate kinase: CK5_20790.
* Deoxyadenosine <=> Adenine. Deoxyadenosine + Orthophosphate <=> Adenine + 2-Deoxy-D-ribose 1-phosphate (R02557, EC 2.4.2.1). Catalysed by purine-nucleoside phosphorylase: CK5_02870.

Name of this pathway: Nucleotide metabolism - Blautia obeum
KEGG pathway rob01232
Class: Pathway map
